One subsystem of reducedModel-iJO-EX_xyl-D(e)-aerobic (zakandrewking/optSwap), a genome-scale metabolic model of Escherichia coli str. K-12 substr. MG1655: 26 reactions and 56 genes.

1. ATP synthase (four protons for one ATP) (periplasm), EC 3.6.3.14
   ADP [cytosol] + Phosphate [cytosol] + 4 H+ [periplasm] <-> ATP [cytosol] + 3 H+ [cytosol] + H2O [cytosol]
   Genes: ((atpF [b3736] and atpE [b3737] and atpB [b3738]) and (atpC [b3731] and atpD [b3732] and atpG [b3733] and atpA [b3734] and atpH [b3735]) and atpI [b3739]) or ((atpF [b3736] and atpE [b3737] and atpB [b3738]) and (atpC [b3731] and atpD [b3732] and atpG [b3733] and atpA [b3734] and atpH [b3735]))

2. cytochrome oxidase bd (ubiquinol-8: 2 protons) (periplasm)
   2 H+ [cytosol] + 0.5 O2 [cytosol] + Ubiquinol-8 [cytosol] -> H2O [cytosol] + Ubiquinone-8 [cytosol] + 2 H+ [periplasm]
   Genes: (appC [b0978] and appB [b0979]) or (cydA [b0733] and cydB [b0734])

3. cytochrome oxidase bo3 (ubiquinol-8: 4 protons) (periplasm)
   4 H+ [cytosol] + 0.5 O2 [cytosol] + Ubiquinol-8 [cytosol] -> H2O [cytosol] + Ubiquinone-8 [cytosol] + 4 H+ [periplasm]
   Genes: cyoD [b0429] and cyoC [b0430] and cyoB [b0431] and cyoA [b0432]

4. formate dehydrogenase (quinone-8) (periplasm)
   2 H+ [cytosol] + Ubiquinone-8 [cytosol] + Formate [periplasm] -> Ubiquinol-8 [cytosol] + CO2 [periplasm] + H+ [periplasm]
   Genes: (fdoI [b3892] and fdoH [b3893] and fdoG [b3894]) or (fdnG [b1474] and fdnH [b1475] and fdnI [b1476])

5. glycerol-3-phosphate dehydrogenase (ubiquinone-8)
   Glycerol 3-phosphate + Ubiquinone-8 -> Dihydroxyacetone phosphate + Ubiquinol-8  (cytosol)
   Genes: (glpA [b2241] and glpB [b2242] and glpC [b2243]) or glpD [b3426]

6. glycerol-3-phosphate dehydrogenase (demethylmenaquinone-8), EC 1.1.99.5
   2-Demethylmenaquinone 8 + Glycerol 3-phosphate -> 2-Demethylmenaquinol 8 + Dihydroxyacetone phosphate  (cytosol)
   Genes: glpA [b2241] and glpB [b2242] and glpC [b2243]

7. L-Lactate dehydrogenase (ubiquinone)
   L-Lactate + Ubiquinone-8 -> Pyruvate + Ubiquinol-8  (cytosol)
   Genes: lldD [b3605] or (ykgE [b0306] and ykgF [b0307] and ykgG [b0308])

8. pyruvate oxidase
   H2O + Pyruvate + Ubiquinone-8 -> Acetate + CO2 + Ubiquinol-8  (cytosol)
   Genes: poxB [b0871]

9. D-lactate dehydrogenase
   D-Lactate + Ubiquinone-8 -> Pyruvate + Ubiquinol-8  (cytosol)
   Genes: dld [b2133]

10. NADH dehydrogenase (ubiquinone-8 & 3 protons) (periplasm), EC 1.6.5.3
   4 H+ [cytosol] + Nicotinamide adenine dinucleotide - reduced [cytosol] + Ubiquinone-8 [cytosol] -> Nicotinamide adenine dinucleotide [cytosol] + Ubiquinol-8 [cytosol] + 3 H+ [periplasm]
   Genes: nuoN [b2276] and nuoM [b2277] and nuoL [b2278] and nuoK [b2279] and nuoJ [b2280] and nuoI [b2281] and nuoH [b2282] and nuoG [b2283] and nuoF [b2284] and nuoE [b2285] and nuoC [b2286] and nuoB [b2287] and nuoA [b2288]

11. NADH dehydrogenase (demethylmenaquinone-8 & 3 protons) (periplasm), EC 1.6.5.3
   2-Demethylmenaquinone 8 [cytosol] + 4 H+ [cytosol] + Nicotinamide adenine dinucleotide - reduced [cytosol] -> 2-Demethylmenaquinol 8 [cytosol] + Nicotinamide adenine dinucleotide [cytosol] + 3 H+ [periplasm]
   Genes: nuoN [b2276] and nuoM [b2277] and nuoL [b2278] and nuoK [b2279] and nuoJ [b2280] and nuoI [b2281] and nuoH [b2282] and nuoG [b2283] and nuoF [b2284] and nuoE [b2285] and nuoC [b2286] and nuoB [b2287] and nuoA [b2288]

12. NADH dehydrogenase (ubiquinone-8 )
   H+ + Nicotinamide adenine dinucleotide - reduced + Ubiquinone-8 -> Nicotinamide adenine dinucleotide + Ubiquinol-8  (cytosol)
   Genes: ndh [b1109]

13. NADH dehydrogenase (demethylmenaquinone-8 & 0 protons)
   2-Demethylmenaquinone 8 + H+ + Nicotinamide adenine dinucleotide - reduced -> 2-Demethylmenaquinol 8 + Nicotinamide adenine dinucleotide  (cytosol)
   Genes: ndh [b1109]

14. NADPH Quinone Reductase (Ubiquinone-8)
   H+ + Nicotinamide adenine dinucleotide phosphate - reduced + Ubiquinone-8 -> Nicotinamide adenine dinucleotide phosphate + Ubiquinol-8  (cytosol)
   Genes: mdaB [b3028]

15. NADPH Quinone Reductase (2-Demethylmenaquinone-8)
   2-Demethylmenaquinone 8 + H+ + Nicotinamide adenine dinucleotide phosphate - reduced -> 2-Demethylmenaquinol 8 + Nicotinamide adenine dinucleotide phosphate  (cytosol)
   Genes: mdaB [b3028]

16. polyphosphate kinase
   ATP + Diphosphate <-> ADP + Inorganic triphosphate  (cytosol)
   Genes: ppk [b2501]

17. polyphosphate kinase
   ATP + Phosphate <-> ADP + Diphosphate  (cytosol)
   Genes: ppk [b2501]

18. succinate dehydrogenase (irreversible)
   Ubiquinone-8 + Succinate -> Fumarate + Ubiquinol-8  (cytosol)
   Genes: sdhC [b0721] and sdhD [b0722] and sdhA [b0723] and sdhB [b0724]

19. thioredoxin reductase (NADPH), EC 1.6.4.5, 1.8.1.9
   H+ + Nicotinamide adenine dinucleotide phosphate - reduced + Oxidized thioredoxin -> Nicotinamide adenine dinucleotide phosphate + Reduced thioredoxin  (cytosol)
   Genes: (trxA [b3781] and trxB [b0888]) or (trxB [b0888] and trxC [b2582])

20. cytochrome oxidase bd (menaquinol-8: 2 protons) (periplasm)
   2 H+ [cytosol] + Menaquinol 8 [cytosol] + 0.5 O2 [cytosol] -> H2O [cytosol] + Menaquinone 8 [cytosol] + 2 H+ [periplasm]
   Genes: appC [b0978] and appB [b0979]

21. Formate Dehydrogenase (menaquinone-8) (periplasm)
   2 H+ [cytosol] + Menaquinone 8 [cytosol] + Formate [periplasm] -> Menaquinol 8 [cytosol] + CO2 [periplasm] + H+ [periplasm]
   Genes: (fdnG [b1474] and fdnH [b1475] and fdnI [b1476]) or (fdoI [b3892] and fdoH [b3893] and fdoG [b3894])

22. glycerol-3-phosphate dehydrogenase (menaquinone-8)
   Glycerol 3-phosphate + Menaquinone 8 -> Dihydroxyacetone phosphate + Menaquinol 8  (cytosol)
   Genes: glpA [b2241] and glpB [b2242] and glpC [b2243]

23. L-Lactate dehydrogenase (menaquinone)
   L-Lactate + Menaquinone 8 -> Menaquinol 8 + Pyruvate  (cytosol)
   Genes: lldD [b3605] or (ykgE [b0306] and ykgF [b0307] and ykgG [b0308])

24. NADH dehydrogenase (menaquinone-8 & 0 protons)
   H+ + Menaquinone 8 + Nicotinamide adenine dinucleotide - reduced -> Menaquinol 8 + Nicotinamide adenine dinucleotide  (cytosol)
   Genes: ndh [b1109]

25. NADH dehydrogenase (menaquinone-8 & 3 protons) (periplasm), EC 1.6.5.3
   4 H+ [cytosol] + Menaquinone 8 [cytosol] + Nicotinamide adenine dinucleotide - reduced [cytosol] -> Menaquinol 8 [cytosol] + Nicotinamide adenine dinucleotide [cytosol] + 3 H+ [periplasm]
   Genes: nuoN [b2276] and nuoM [b2277] and nuoL [b2278] and nuoK [b2279] and nuoJ [b2280] and nuoI [b2281] and nuoH [b2282] and nuoG [b2283] and nuoF [b2284] and nuoE [b2285] and nuoC [b2286] and nuoB [b2287] and nuoA [b2288]

26. NADPH Quinone Reductase (Menaquinone-8)
   H+ + Menaquinone 8 + Nicotinamide adenine dinucleotide phosphate - reduced -> Menaquinol 8 + Nicotinamide adenine dinucleotide phosphate  (cytosol)
   Genes: mdaB [b3028]

Genes: atpF, atpE, atpB, atpC, atpD, atpG, atpA, atpH, atpI, appC, appB, cydA, cydB, cyoD, cyoC, cyoB, cyoA, fdoI, fdoH, fdoG, fdnG, fdnH, fdnI, glpA, glpB, glpC, glpD, lldD, ykgE, ykgF, ykgG, dld, ndh, nuoN, nuoM, nuoL, nuoK, nuoJ, nuoI, nuoH, nuoG, nuoF, nuoE, nuoC, nuoB, nuoA, mdaB, poxB, ppk, sdhC, sdhD, sdhA, sdhB, trxA, trxB, trxC

Subsystem: Oxidative Phosphorylation